A KEGG organism pathway
Organism: Escherichia coli APEC O78 (APEC) (Prokaryotes > Bacteria > Enterobacteria > Escherichia)
Projected from a reference pathway through KEGG orthologs, so not all of it need apply to this organism.

[Reaction sequence 1]
(1) L-Glutamate => L-Glutamyl-tRNA(Glu). tRNA(Glu) + L-Glutamate + ATP <=> L-Glutamyl-tRNA(Glu) + Diphosphate + AMP (R05578, EC 6.1.1.17). Catalysed by glutamyl-tRNA synthetase: APECO78_15745.
(2) L-Glutamyl-tRNA(Glu) => (S)-4-Amino-5-oxopentanoate. L-Glutamyl-tRNA(Glu) + NADPH + H+ <=> (S)-4-Amino-5-oxopentanoate + tRNA(Glu) + NADP+ (R04109, EC 1.2.1.70). Catalysed by glutamyl-tRNA reductase: hemA (APECO78_09925).
(3) (S)-4-Amino-5-oxopentanoate => 5-Aminolevulinate. 5-Aminolevulinate <=> (S)-4-Amino-5-oxopentanoate (R02272, EC 5.4.3.8). Catalysed by glutamate-1-semialdehyde 2,1-aminomutase: APECO78_04210.
(4) 5-Aminolevulinate => Porphobilinogen. 2 5-Aminolevulinate <=> Porphobilinogen + 2 H2O (R00036, EC 4.2.1.24). Catalysed by porphobilinogen synthase: APECO78_05350.
(5) Porphobilinogen => Hydroxymethylbilane. 4 Porphobilinogen + H2O <=> Hydroxymethylbilane + 4 Ammonia (R00084, EC 2.5.1.61). Catalysed by hydroxymethylbilane synthase: hemC (APECO78_22855).
(6) Hydroxymethylbilane => Uroporphyrinogen III. Hydroxymethylbilane <=> Uroporphyrinogen III + H2O (R03165, EC 4.2.1.75). Catalysed by uroporphyrinogen-III synthase: hemD (APECO78_22850).
(7) Uroporphyrinogen III => Coproporphyrinogen III. Uroporphyrinogen III <=> Coproporphyrinogen III + 4 CO2 (R03197, EC 4.1.1.37). Catalysed by uroporphyrinogen decarboxylase: APECO78_00750.
(8) Coproporphyrinogen III => Protoporphyrinogen IX. Coproporphyrinogen III + Oxygen <=> Protoporphyrinogen IX + 2 CO2 + 2 H2O (R03220, EC 1.3.3.3). Catalysed by coproporphyrinogen III oxidase: APECO78_15910. Alternatively: Coproporphyrinogen III + 2 S-Adenosyl-L-methionine <=> Protoporphyrinogen IX + 2 CO2 + 2 L-Methionine + 2 5'-Deoxyadenosine (R06895, EC 1.3.98.3). Catalysed by oxygen-independent coproporphyrinogen III oxidase: APECO78_00065.
(9) Protoporphyrinogen IX => Protoporphyrin. Protoporphyrinogen IX + 3 Quinone <=> Protoporphyrin + 3 Hydroquinone (R09489, EC 1.3.5.3). Catalysed by menaquinone-dependent protoporphyrinogen oxidase: APECO78_23070.
(10) Protoporphyrin => Heme. Protoporphyrin + Fe2+ <=> Heme + 2 H+ (R00310, EC 4.98.1.1). Catalysed by protoporphyrin/coproporphyrin ferrochelatase: hemH (APECO78_05895).

[Reaction sequence 2]
(1) L-Glutamyl-tRNA(Glu) => (S)-4-Amino-5-oxopentanoate. Reaction R04109 (hemA), as in step 2 of reaction sequence 1.
(2) (S)-4-Amino-5-oxopentanoate => 5-Aminolevulinate. Reaction R02272 (APECO78_04210), as in step 3 of reaction sequence 1.
(3) 5-Aminolevulinate => Porphobilinogen. Reaction R00036 (APECO78_05350), as in step 4 of reaction sequence 1.
(4) Porphobilinogen => Hydroxymethylbilane. Reaction R00084 (hemC), as in step 5 of reaction sequence 1.
(5) Hydroxymethylbilane => Uroporphyrinogen III. Reaction R03165 (hemD), as in step 6 of reaction sequence 1.
(6) Uroporphyrinogen III => Precorrin 2. 2 S-Adenosyl-L-methionine + Uroporphyrinogen III <=> 2 S-Adenosyl-L-homocysteine + Precorrin 2 (R03194, EC 2.1.1.107). Catalysed by uroporphyrin-III C-methyltransferase / precorrin-2 dehydrogenase / sirohydrochlorin ferrochelatase: APECO78_20635; uroporphyrin-III C-methyltransferase: APECO78_22845.
(7) Precorrin 2 => Sirohydrochlorin. Precorrin 2 + NAD+ <=> Sirohydrochlorin + NADH + H+ (R03947, EC 1.3.1.76). Catalysed by uroporphyrin-III C-methyltransferase / precorrin-2 dehydrogenase / sirohydrochlorin ferrochelatase: APECO78_20635.
(8) Sirohydrochlorin => Siroheme. Siroheme + 2 H+ <=> Fe2+ + Sirohydrochlorin (R02864, EC 4.99.1.4). Catalysed by uroporphyrin-III C-methyltransferase / precorrin-2 dehydrogenase / sirohydrochlorin ferrochelatase: APECO78_20635.

[Reaction sequence 3 (genes listed for only part of it)]
(1) Cob(II)yrinate a,c diamide => Adenosyl cobyrinate a,c diamide. 2 ATP + 2 Cob(II)yrinate a,c diamide + [Reduced NADPH---hemoprotein reductase] <=> 2 Triphosphate + 2 Adenosyl cobyrinate a,c diamide + [Oxidized NADPH---hemoprotein reductase] (R12184, EC 2.5.1.17). Catalysed by cob(I)alamin adenosyltransferase: APECO78_10205.
(2) Adenosyl cobyrinate a,c diamide => Adenosyl cobyrinate hexaamide. Reaction R05225. No gene is listed for this step.
(3) Adenosyl cobyrinate hexaamide => Adenosyl cobinamide. Reaction R07302. No gene is listed for this step.
(4) Adenosyl cobinamide => Adenosyl cobinamide phosphate. Adenosyl cobinamide + ATP <=> Adenosyl cobinamide phosphate + ADP (R05221, EC 2.7.1.156). Catalysed by adenosylcobinamide kinase / adenosylcobinamide-phosphate guanylyltransferase: cobU (APECO78_13760). Alternatively: Adenosyl cobinamide + GTP <=> Adenosyl cobinamide phosphate + GDP (R06558, EC 2.7.1.156). Catalysed by adenosylcobinamide kinase / adenosylcobinamide-phosphate guanylyltransferase: cobU.
(5) Adenosyl cobinamide phosphate => Adenosine-GDP-cobinamide. Adenosyl cobinamide phosphate + GTP <=> Adenosine-GDP-cobinamide + Diphosphate (R05222, EC 2.7.7.62). Catalysed by adenosylcobinamide kinase / adenosylcobinamide-phosphate guanylyltransferase: cobU.
(6) New starting compound: Dimethylbenzimidazole => N1-(5-Phospho-alpha-D-ribosyl)-5,6-dimethylbenzimidazole. Nicotinate D-ribonucleotide + Dimethylbenzimidazole <=> Nicotinate + N1-(5-Phospho-alpha-D-ribosyl)-5,6-dimethylbenzimidazole + H+ (R04148, EC 2.4.2.21). Catalysed by nicotinate-nucleotide--dimethylbenzimidazole phosphoribosyltransferase: cobT (APECO78_13750).
(7) N1-(5-Phospho-alpha-D-ribosyl)-5,6-dimethylbenzimidazole => alpha-Ribazole. N1-(5-Phospho-alpha-D-ribosyl)-5,6-dimethylbenzimidazole + H2O <=> alpha-Ribazole + Orthophosphate (R04594, EC 3.1.3.73). Catalysed by alpha-ribazole phosphatase: APECO78_06770.
(8) Adenosine-GDP-cobinamide + alpha-Ribazole => Cobamide coenzyme. Cobamide coenzyme + GMP <=> Adenosine-GDP-cobinamide + alpha-Ribazole (R05223, EC 2.7.8.26). Catalysed by adenosylcobinamide-GDP ribazoletransferase: cobS (APECO78_13755).

[Further reactions]
  Coproporphyrin III => Fe-coproporphyrin III. Fe-coproporphyrin III + 2 H+ <=> Coproporphyrin III + Fe2+ (R11329, EC 4.99.1.9). Catalysed by protoporphyrin/coproporphyrin ferrochelatase: hemH.
  Cob(I)yrinate a,c diamide => Adenosyl cobyrinate a,c diamide. Cob(I)yrinate a,c diamide + ATP <=> Adenosyl cobyrinate a,c diamide + Triphosphate (R05220, EC 2.5.1.17). Catalysed by cob(I)alamin adenosyltransferase: APECO78_10205.
  Uroporphyrinogen I => Coproporphyrinogen I. Uroporphyrinogen I <=> Coproporphyrinogen I + 4 CO2 (R04972, EC 4.1.1.37). Catalysed by uroporphyrinogen decarboxylase: APECO78_00750.
  Fe2+ => Fe3+. Oxygen + 4 Fe2+ + 4 H+ <=> 4 Fe3+ + 2 H2O (R00078, EC 1.16.3.1). Catalysed by bacterioferritin: APECO78_20470.
  Bilirubin beta-diglucuronide => D-Urobilinogen. Bilirubin beta-diglucuronide + 2 H2O + 3 Reduced acceptor <=> D-Urobilinogen + 2 D-Glucuronate + 3 Acceptor (R04979, EC 3.2.1.31). Catalysed by beta-glucuronidase: APECO78_11895.
  Heme => Heme O. Heme + H2O + trans,trans-Farnesyl diphosphate <=> Heme O + Diphosphate (R07411, EC 2.5.1.141). Catalysed by heme o synthase: APECO78_05650.
  Cob(I)alamin => Cobamide coenzyme. ATP + Cob(I)alamin <=> Triphosphate + Cobamide coenzyme (R01492, EC 2.5.1.154, 2.5.1.17). Catalysed by ethanolamine utilization cobalamin adenosyltransferase: APECO78_15990; cob(I)alamin adenosyltransferase: APECO78_10205.
  Cobinamide => Adenosyl cobinamide. ATP + Cobinamide <=> Triphosphate + Adenosyl cobinamide (R07268, EC 2.5.1.17). Catalysed by cob(I)alamin adenosyltransferase: APECO78_10205.

[Compounds on the reference map, across all species]
L-Glutamate; Heme; Glycine; L-Threonine; Cobamide coenzyme; 5-Aminolevulinate; Bilirubin; Biliverdin; Cytochrome c; Cob(II)alamin; Siroheme; Cob(I)alamin; Porphobilinogen; Aquacob(III)alamin; Hydroxymethylbilane; Uroporphyrinogen III; Protoporphyrinogen IX; Hemoglobin; Chlorophyllide; Protoporphyrin; Precorrin 2; Uroporphyrin III; 4,5-Dioxopentanoate; Cyanocobalamin; Protochlorophyllide; L-Glutamyl-tRNA(Glu); Transferrin[Fe(II)]2; Dimethylbenzimidazole; Transferrin[Fe(III)]2; (R)-1-Aminopropan-2-ol; Coproporphyrinogen III; Aminoimidazole ribotide; Magnesium protoporphyrin; (S)-4-Amino-5-oxopentanoate; D-1-Aminopropan-2-ol O-phosphate; Magnesium protoporphyrin monomethyl ester; N1-(5-Phospho-alpha-D-ribosyl)-5,6-dimethylbenzimidazole; Chlorophyll a; Chlorophyll b; Uroporphyrinogen I; Uroporphyrin I; Coproporphyrinogen I; Coproporphyrin I; Coproporphyrin III; Precorrin 3A; Cobyrinate; Cobinamide; alpha-Ribazole; Coenzyme F430; Sirohydrochlorin; Apoferritin; Apotransferrin; Oxyhemoglobin; Myoglobin; Cytochrome a; Catalase; Peroxidase; (3Z)-Phycocyanobilin; Bilirubin beta-diglucuronide; L-Urobilinogen; I-Urobilinogen; D-Urobilinogen; L-Urobilin; Urobilin; D-Urobilin; Pheophytin a; Bacteriopheophytin; (3Z)-Phycoerythrobilin; (3Z)-Phytochromobilin; Precorrin 6Y; Precorrin 6X; Hydrogenobyrinate; Precorrin 3B; Precorrin 4; Precorrin 8X; Precorrin 5; Hydrogenobyrinate a,c diamide; Cob(II)yrinate a,c diamide; Cob(I)yrinate a,c diamide; Adenosyl cobyrinate a,c diamide; Adenosyl cobyrinate hexaamide; Adenosyl cobinamide; Adenosyl cobinamide phosphate; Adenosine-GDP-cobinamide; Bacteriochlorophyll a; Bacteriochlorophyll b; Cobalt-sirohydrochlorin; Cobalt-precorrin 4; Cobalt-precorrin 6; Cobalt-dihydro-precorrin 6; Cobalt-precorrin 8; 15,16-Dihydrobiliverdin; 13(1)-Hydroxy-magnesium-protoporphyrin IX 13-monomethyl ester; 13(1)-Oxo-magnesium-protoporphyrin IX 13-monomethyl ester; Divinylprotochlorophyllide; Divinyl chlorophyllide a; Divinylchlorophyll a; Zn-Bacteriochlorophyll a; L-Threonine O-3-phosphate; Fe2+; Fe3+; Heme A; Heme O; Cobalt-precorrin 5A; Cobalt-precorrin 5B; Cobalt-precorrin 7; 7(1)-Hydroxychlorophyllide a; Chlorophyllide b; Cobalt-factor III; Pheophorbide a; Red chlorophyll catabolite; Pyropheophorbide a; Primary fluorescent chlorophyll catabolite; 7(1)-Hydroxychlorophyll a; 3-Vinylbacteriochlorophyllide a; 3-Hydroxyethylbacteriochlorophyllide a; 3-Hydroxyethylchlorophyllide a; Bacteriochlorophyllide a; Bacteriochlorophyllide b; 8-Ethyl-12-methyl-3-vinylbacteriochlorophyllide d; Bacteriochlorophyllide d; Bacteriochlorophyllide c; Bacteriochlorophyll d; Bacteriochlorophyll c; Ferritin; 5-Oxo-delta-bilirubin; Geranylgeranyl bacteriochlorophyllide a; Fe-coproporphyrin III; 8,12-Diethyl-3-vinylbacteriochlorophyllide d; 12-Ethyl-8-propyl-3-vinylbacteriochlorophyllide d; 12-Ethyl-8-isobutyl-3-vinylbacteriochlorophyllide d; 8-Ethyl-12-methylbacteriochlorophyllide d; 8,12-Diethylbacteriochlorophyllide d; 12-Ethyl-8-propylbacteriochlorophyllide d; 12-Ethyl-8-isobutylbacteriochlorophyllide d; Geranylgeranyl bacteriochlorophyllide b; Nickel-sirohydrochlorin; Nickel-sirohydrochlorin a,c-diamide; 15,17(3)-Seco-F430-17(3)-acid; Bacteriochlorophyllide e; Biliverdin-IX-delta; Biliverdin-IX-beta; 5-Hydroxybenzimidazole; 12,18-Didecarboxysiroheme; Dihydro-heme d1; Heme d1; 5-Methoxybenzimidazole; 5-Methoxy-6-methylbenzimidazole

This pathway is Porphyrin metabolism - Escherichia coli APEC O78 (APEC).
KEGG pathway ecoa00860
Class: Metabolism > Metabolism of cofactors and vitamins

Porphyrins are a group of chemical compounds with the backbone ring structure consisting of four linked pyrrole units. Metal complexes of porphyrins, as well as those of corrinoids with the one-carbon shorter ring structure, play important biological roles. They include iron-containing heme, magnesium-containing chlorophyll, nickel-containing coenzyme F430 and cobalt-containing cobamide (such as vitamin B12 coenzyme) as shown in this map.

[Modules complete in this genome]
  Heme biosynthesis, plants and bacteria, glutamate => heme (M00121)
  Siroheme biosynthesis, glutamyl-tRNA => siroheme (M00846)

[Related pathways]
  Purine metabolism; Alanine, aspartate and glutamate metabolism; Glycine, serine and threonine metabolism; Riboflavin metabolism
